One subsystem of 251226_iABA974_updated_ETC (AzizBenA/iABA974_SoF1_GEM), a genome-scale metabolic model of an organism or community that the file does not name: 3 reactions and 4 genes.
The model file names no subsystems; reactions are grouped by the subsystem or pathway that their identifiers have in BiGG, VMH, KEGG or MetaCyc, so a group may be only a fragment of its pathway.

- ATP + Bicarbonate + Pyruvate -> ADP + H+ + Oxaloacetate + Phosphate in the cytosol. Pyruvate carboxylase (EC 6.4.1.1), encoded by AAFOLC_16750. Rhea 20844, 20845; KEGG R00344; MetaNetX MNXR102391. Closed in the default model.
- Dihydrolipoamide + Nicotinamide adenine dinucleotide -> H+ + Lipoamide + Nicotinamide adenine dinucleotide - reduced in the cytosol. Pyruvate dehydrogenase (dihydrolipoamide dehydrogenase) reversible (EC 1.8.1.4), encoded by AAFOLC_06730 or AAFOLC_15115. Rhea 33059, 33060; KEGG R01698; MetaNetX MNXR100066.
- 2-Oxoglutarate + H+ + Lipoamide <-> CO2 + S Succinyldihydrolipoamide in the cytosol. Oxoglutarate dehydrogenase (lipoamide) (EC 1.2.4.2), encoded by AAFOLC_06715. MetaNetX MNXR95657.

Genes: AAFOLC_06715, AAFOLC_16750, AAFOLC_06730, AAFOLC_15115

Subsystem: TCA cycle